One subsystem of SGB_021 (petemeng/metagenomics-best-practices), a genome-scale metabolic model of an organism or community that the file does not name: 7 reactions and 2 genes.

- Fumarate + Menaquinol 8 → Succinate + Menaquinone 8 in the cytosol. fumarate reductase (EC 1.3.5.1), encoded by SGB_021__k141_20108_21 or SGB_021__k141_33368_2.
- Succinate + Ubiquinone-8 → Fumarate + Ubiquinol-8 in the cytosol. fumarate reductase complex (i.e. FRD, involved in anaerobic respiration, repressed in aerobic respiration) (EC 1.3.5.1), encoded by SGB_021__k141_20108_21 or SGB_021__k141_33368_2.
- Fumarate + 2-Demethylmenaquinol 8 → Succinate + 2-Demethylmenaquinone 8 in the cytosol. fumarate reductase (EC 1.3.5.1), encoded by SGB_021__k141_20108_21 or SGB_021__k141_33368_2.
- Succinate + Ubiquinone-6 → Fumarate + Ubiquinol-6 in the cytosol. Succinic dehydrogenase (EC 1.3.5.1), encoded by SGB_021__k141_20108_21 or SGB_021__k141_33368_2.
- Fumarate + Menaquinol6 → Succinate + Menaquinone6 in the cytosol. fumarate reductase (EC 1.3.5.1), encoded by SGB_021__k141_20108_21 or SGB_021__k141_33368_2.
- Fumarate [cytosol] + mql7 [extracellular space] ⇌ Succinate [cytosol] + Menaquinone 7 [extracellular space]. succinate dehydrogenase (menaquinol 7:0 proton) (EC 1.3.5.1), encoded by SGB_021__k141_20108_21 or SGB_021__k141_33368_2.
- Fumarate [cytosol] + methymenaquinol 7 [extracellular space] → Succinate [cytosol] + methylmenaquinone 7 [extracellular space]. succinate dehydrogenase (methylmenaquinol 7: 0proton) (EC 1.3.5.1), encoded by SGB_021__k141_20108_21 or SGB_021__k141_33368_2.

Genes: SGB_021__k141_20108_21, SGB_021__k141_33368_2

Subsystem: succinate to plastoquinol oxidase